# Bacterial secretion system - Xanthomonas citri subsp. citri Aw12879
KEGG pathway xci03070
Organism: Xanthomonas citri subsp. citri Aw12879 (Prokaryotes > Bacteria > other Gammaproteobacteria > Xanthomonas)
Projected from a reference pathway through KEGG orthologs, so not all of it need apply to this organism.
Class: Environmental Information Processing > Membrane transport

Genes
- tolC (XCAW_04157): Outer membrane protein [K12340]
- acrA (XCAW_02441): Membrane-fusion protein [K11003]
- sunT (XCAW_02442): ABC-type bacteriocin [K11004]
- hrcC (XCAW_00825): HrcC protein [K03219]
- hrcJ (XCAW_00819): HrcJ protein [K03222]
- hrcR (XCAW_00812): HrcR protein [K03226]
- hrcS (XCAW_00811): HrcS protein [K03227]
- hrcT (XCAW_00824): HrcT protein [K03228]
- hrcU (XCAW_00816): HrcU protein [K03229]
- hrcV (XCAW_00815): HrcV protein [K03230]
- hrcN (XCAW_00822): HrcN protein [K03224; EC 7.4.2.8]
- hrcQ (XCAW_00813): HrcQ protein [K03225]
- hrpB5 (XCAW_00821): HrpB5 protein [K03223]
- xcsD (XCAW_03886): type II secretion system protein [K02453]
- xpsD (XCAW_04231): General secretory pathway protein [K02453]
- xcsC (XCAW_03887): type II secretion system protein [K02452]
